# Porphyrin metabolism - Burkholderia cenocepacia HI2424
KEGG pathway bch00860
Organism: Burkholderia cenocepacia HI2424 (Prokaryotes > Bacteria > Betaproteobacteria > Burkholderia)
Genes are placed on KEGG's reference pathway by orthology. The organism may not use every step.
Class: Metabolism > Metabolism of cofactors and vitamins

Porphyrins are a group of chemical compounds with the backbone ring structure consisting of four linked pyrrole units. Metal complexes of porphyrins, as well as those of corrinoids with the one-carbon shorter ring structure, play important biological roles. They include iron-containing heme, magnesium-containing chlorophyll, nickel-containing coenzyme F430 and cobalt-containing cobamide (such as vitamin B12 coenzyme) as shown in this map.

## Heme biosynthesis, plants and bacteria, glutamate => heme (module M00121, complete in this genome)
1. L-Glutamate => L-Glutamyl-tRNA(Glu). tRNA(Glu) + L-Glutamate + ATP <=> L-Glutamyl-tRNA(Glu) + Diphosphate + AMP (R05578, EC 6.1.1.17). Catalysed by glutamyl-tRNA synthetase: Bcen2424_2056.
2. L-Glutamyl-tRNA(Glu) => (S)-4-Amino-5-oxopentanoate. L-Glutamyl-tRNA(Glu) + NADPH + H+ <=> (S)-4-Amino-5-oxopentanoate + tRNA(Glu) + NADP+ (R04109, EC 1.2.1.70). Catalysed by glutamyl-tRNA reductase: Bcen2424_0511.
3. (S)-4-Amino-5-oxopentanoate => 5-Aminolevulinate. 5-Aminolevulinate <=> (S)-4-Amino-5-oxopentanoate (R02272, EC 5.4.3.8). Catalysed by glutamate-1-semialdehyde 2,1-aminomutase: Bcen2424_0961, Bcen2424_5913.
4. 5-Aminolevulinate => Porphobilinogen. 2 5-Aminolevulinate <=> Porphobilinogen + 2 H2O (R00036, EC 4.2.1.24). Catalysed by porphobilinogen synthase: Bcen2424_0378.
5. Porphobilinogen => Hydroxymethylbilane. 4 Porphobilinogen + H2O <=> Hydroxymethylbilane + 4 Ammonia (R00084, EC 2.5.1.61). Catalysed by hydroxymethylbilane synthase: Bcen2424_2425.
6. Hydroxymethylbilane => Uroporphyrinogen III. Hydroxymethylbilane <=> Uroporphyrinogen III + H2O (R03165, EC 4.2.1.75). Catalysed by uroporphyrinogen III methyltransferase / synthase: Bcen2424_2424.
7. Uroporphyrinogen III => Coproporphyrinogen III. Uroporphyrinogen III <=> Coproporphyrinogen III + 4 CO2 (R03197, EC 4.1.1.37). Catalysed by uroporphyrinogen decarboxylase: Bcen2424_0111.
8. Coproporphyrinogen III => Protoporphyrinogen IX. Coproporphyrinogen III + Oxygen <=> Protoporphyrinogen IX + 2 CO2 + 2 H2O (R03220, EC 1.3.3.3). Catalysed by coproporphyrinogen III oxidase: Bcen2424_2296. Alternatively: Coproporphyrinogen III + 2 S-Adenosyl-L-methionine <=> Protoporphyrinogen IX + 2 CO2 + 2 L-Methionine + 2 5'-Deoxyadenosine (R06895, EC 1.3.98.3). Catalysed by oxygen-independent coproporphyrinogen III oxidase: Bcen2424_0914.
9. Protoporphyrinogen IX => Protoporphyrin. Protoporphyrinogen IX + 3 Acceptor <=> Protoporphyrin + 3 Reduced acceptor (R12605, EC 1.3.99.-). Catalysed by protoporphyrinogen IX oxidase: Bcen2424_0658, Bcen2424_5420.
10. Protoporphyrin => Heme. Protoporphyrin + Fe2+ <=> Heme + 2 H+ (R00310, EC 4.98.1.1). Catalysed by protoporphyrin/coproporphyrin ferrochelatase: Bcen2424_0746.

## Cobalamin biosynthesis, cobyrinate a,c-diamide => cobalamin (module M00122, complete in this genome)
1. Cob(II)yrinate a,c diamide => Adenosyl cobyrinate a,c diamide. 2 ATP + 2 Cob(II)yrinate a,c diamide + [Reduced NADPH---hemoprotein reductase] <=> 2 Triphosphate + 2 Adenosyl cobyrinate a,c diamide + [Oxidized NADPH---hemoprotein reductase] (R12184, EC 2.5.1.17). Catalysed by cob(I)alamin adenosyltransferase: Bcen2424_0736; cob(I)alamin adenosyltransferase: Bcen2424_1652.
2. Adenosyl cobyrinate a,c diamide => Adenosyl cobyrinate hexaamide. Adenosyl cobyrinate a,c diamide + 4 L-Glutamine + 4 ATP + 4 H2O <=> Adenosyl cobyrinate hexaamide + 4 L-Glutamate + 4 Orthophosphate + 4 ADP (R05225, EC 6.3.5.10). Catalysed by adenosylcobyric acid synthase: Bcen2424_2446.
3. Adenosyl cobyrinate hexaamide => Adenosyl cobinamide. ATP + Adenosyl cobyrinate hexaamide + (R)-1-Aminopropan-2-ol <=> ADP + Orthophosphate + Adenosyl cobinamide (R07302, EC 6.3.1.10). Catalysed by cobalamin biosynthesis protein CobC: Bcen2424_2449; adenosylcobinamide-phosphate synthase: Bcen2424_2448, Bcen2424_1074.
4. Adenosyl cobinamide => Adenosyl cobinamide phosphate. Adenosyl cobinamide + ATP <=> Adenosyl cobinamide phosphate + ADP (R05221, EC 2.7.1.156). Catalysed by adenosylcobinamide kinase / adenosylcobinamide-phosphate guanylyltransferase: Bcen2424_2447. Alternatively: Adenosyl cobinamide + GTP <=> Adenosyl cobinamide phosphate + GDP (R06558, EC 2.7.1.156). Catalysed by adenosylcobinamide kinase / adenosylcobinamide-phosphate guanylyltransferase: Bcen2424_2447.
- Alternative to steps 3-4: Adenosyl cobyrinate hexaamide => Adenosyl cobinamide phosphate. Adenosyl cobyrinate hexaamide + D-1-Aminopropan-2-ol O-phosphate + ATP <=> Adenosyl cobinamide phosphate + ADP + Orthophosphate (R06529, EC 6.3.1.10). Catalysed by cobalamin biosynthesis protein CobC: Bcen2424_2449; adenosylcobinamide-phosphate synthase: Bcen2424_2448, Bcen2424_1074.
5. Adenosyl cobinamide phosphate => Adenosine-GDP-cobinamide. Adenosyl cobinamide phosphate + GTP <=> Adenosine-GDP-cobinamide + Diphosphate (R05222, EC 2.7.7.62). Catalysed by adenosylcobinamide kinase / adenosylcobinamide-phosphate guanylyltransferase: Bcen2424_2447.
6. New starting compound: Dimethylbenzimidazole => N1-(5-Phospho-alpha-D-ribosyl)-5,6-dimethylbenzimidazole. Nicotinate D-ribonucleotide + Dimethylbenzimidazole <=> Nicotinate + N1-(5-Phospho-alpha-D-ribosyl)-5,6-dimethylbenzimidazole + H+ (R04148, EC 2.4.2.21). Catalysed by nicotinate-nucleotide--dimethylbenzimidazole phosphoribosyltransferase: Bcen2424_2453.
7. N1-(5-Phospho-alpha-D-ribosyl)-5,6-dimethylbenzimidazole => alpha-Ribazole. N1-(5-Phospho-alpha-D-ribosyl)-5,6-dimethylbenzimidazole + H2O <=> alpha-Ribazole + Orthophosphate (R04594, EC 3.1.3.73). Catalysed by alpha-ribazole phosphatase: Bcen2424_2451.
8. Adenosine-GDP-cobinamide + alpha-Ribazole => Cobamide coenzyme. Cobamide coenzyme + GMP <=> Adenosine-GDP-cobinamide + alpha-Ribazole (R05223, EC 2.7.8.26). Catalysed by adenosylcobinamide-GDP ribazoletransferase: Bcen2424_2452.

## Cobalamin biosynthesis, anaerobic, uroporphyrinogen III => sirohydrochlorin => cobyrinate a,c-diamide (module M00924, partly present)
1. Uroporphyrinogen III => Precorrin 2. 2 S-Adenosyl-L-methionine + Uroporphyrinogen III <=> 2 S-Adenosyl-L-homocysteine + Precorrin 2 (R03194, EC 2.1.1.107). Catalysed by uroporphyrin-III C-methyltransferase: Bcen2424_2470, Bcen2424_1654, Bcen2424_4509; uroporphyrinogen III methyltransferase / synthase: Bcen2424_2424.
2. Precorrin 2 => Sirohydrochlorin. Reaction R03947. No gene is listed for this step.
3. Sirohydrochlorin => Cobalt-sirohydrochlorin. Sirohydrochlorin + Cobalt ion <=> Cobalt-sirohydrochlorin + 2 H+ (R05807, EC 4.99.1.3). Catalysed by sirohydrochlorin cobaltochelatase: Bcen2424_2469.
4. Cobalt-sirohydrochlorin => Cobalt-factor III. Cobalt-sirohydrochlorin + S-Adenosyl-L-methionine <=> Cobalt-factor III + S-Adenosyl-L-homocysteine (R05808, EC 2.1.1.151). Catalysed by precorrin-2/cobalt-factor-2 C20-methyltransferase: Bcen2424_1672.
5. Cobalt-factor III => Cobalt-precorrin 4. S-Adenosyl-L-methionine + Cobalt-factor III + Reduced acceptor <=> S-Adenosyl-L-homocysteine + Cobalt-precorrin 4 + Acceptor (R11580, EC 2.1.1.272). Catalysed by cobalt-precorrin 5A hydrolase / cobalt-factor III methyltransferase / precorrin-3B C17-methyltransferase: Bcen2424_1671.
6. Cobalt-precorrin 4 => Cobalt-precorrin 5A. Cobalt-precorrin 4 + S-Adenosyl-L-methionine <=> Cobalt-precorrin 5A + S-Adenosyl-L-homocysteine (R05810, EC 2.1.1.271). Catalysed by precorrin-4/cobalt-precorrin-4 C11-methyltransferase: Bcen2424_1678.
7. Cobalt-precorrin 5A => Cobalt-precorrin 5B. Cobalt-precorrin 5A + H2O <=> Cobalt-precorrin 5B + Acetaldehyde (R07772, EC 3.7.1.12). Catalysed by cobalt-precorrin 5A hydrolase: Bcen2424_1653; cobalt-precorrin 5A hydrolase / cobalt-factor III methyltransferase / precorrin-3B C17-methyltransferase: Bcen2424_1671.
8. Cobalt-precorrin 5B => Cobalt-precorrin 6. Cobalt-precorrin 5B + S-Adenosyl-L-methionine <=> Cobalt-precorrin 6 + S-Adenosyl-L-homocysteine (R07773, EC 2.1.1.195). Catalysed by cobalt-precorrin-5B (C1)-methyltransferase: Bcen2424_1676.
9. Cobalt-precorrin 6 => Cobalt-dihydro-precorrin 6. Cobalt-precorrin 6 + NADH + H+ <=> Cobalt-dihydro-precorrin 6 + NAD+ (R05812, EC 1.3.1.106). Catalysed by precorrin-6A/cobalt-precorrin-6A reductase: Bcen2424_1677.
10. Cobalt-dihydro-precorrin 6 => Cobalt-precorrin 7. Cobalt-dihydro-precorrin 6 + S-Adenosyl-L-methionine <=> Cobalt-precorrin 7 + S-Adenosyl-L-homocysteine + CO2 (R07774, EC 2.1.1.196). Catalysed by precorrin-6B C5,15-methyltransferase / cobalt-precorrin-6B C5,C15-methyltransferase: Bcen2424_1675.
11. Cobalt-precorrin 7 => Cobalt-precorrin 8. Cobalt-precorrin 7 + S-Adenosyl-L-methionine <=> Cobalt-precorrin 8 + S-Adenosyl-L-homocysteine (R07775, EC 2.1.1.289). Catalysed by precorrin-6B C5,15-methyltransferase / cobalt-precorrin-6B C5,C15-methyltransferase: Bcen2424_1675.
12. Cobalt-precorrin 8 <=> Cobyrinate (R05814, EC 5.4.99.60). Catalysed by precorrin-8X/cobalt-precorrin-8 methylmutase: Bcen2424_1673.
13. Cobyrinate => Cob(II)yrinate a,c diamide. Cobyrinate + 2 L-Glutamine + 2 ATP + 2 H2O <=> Cob(II)yrinate a,c diamide + 2 L-Glutamate + 2 ADP + 2 Orthophosphate (R05815, EC 6.3.5.11). Catalysed by cobyrinic acid a,c-diamide synthase: Bcen2424_1651.

## Cobalamin biosynthesis, aerobic, uroporphyrinogen III => precorrin 2 => cobyrinate a,c-diamide (module M00925, partly present)
1. Uroporphyrinogen III => Precorrin 2. Reaction R03194 (Bcen2424_2470, Bcen2424_1654, Bcen2424_4509, Bcen2424_2424), as in step 1 of module M00924.
2. Precorrin 2 => Precorrin 3A. S-Adenosyl-L-methionine + Precorrin 2 <=> S-Adenosyl-L-homocysteine + Precorrin 3A + H+ (R03948, EC 2.1.1.130). Catalysed by precorrin-2/cobalt-factor-2 C20-methyltransferase: Bcen2424_1672.
3. Precorrin 3A => Precorrin 3B. Precorrin 3A + Oxygen + NADH + H+ <=> Precorrin 3B + NAD+ + H2O (R05217, EC 1.14.13.83). Catalysed by precorrin-3B synthase: Bcen2424_1674.
4. Precorrin 3B => Precorrin 4. S-Adenosyl-L-methionine + Precorrin 3B <=> S-Adenosyl-L-homocysteine + Precorrin 4 (R05180, EC 2.1.1.131). Catalysed by cobalt-precorrin 5A hydrolase / cobalt-factor III methyltransferase / precorrin-3B C17-methyltransferase: Bcen2424_1671.
5. Precorrin 4 => Precorrin 5. S-Adenosyl-L-methionine + Precorrin 4 <=> S-Adenosyl-L-homocysteine + Precorrin 5 (R05181, EC 2.1.1.133). Catalysed by precorrin-4/cobalt-precorrin-4 C11-methyltransferase: Bcen2424_1678.
6. Precorrin 5 => Precorrin 6X. Reaction R05219. No gene is listed for this step.
7. Precorrin 6X => Precorrin 6Y. Precorrin 6Y + NADP+ <=> Precorrin 6X + NADPH + H+ (R05150, EC 1.3.1.54). Catalysed by precorrin-6A/cobalt-precorrin-6A reductase: Bcen2424_1677.
8. Precorrin 6Y => Precorrin 8X. 2 S-Adenosyl-L-methionine + Precorrin 6Y <=> 2 S-Adenosyl-L-homocysteine + Precorrin 8X + CO2 (R05149, EC 2.1.1.132). Catalysed by precorrin-6B C5,15-methyltransferase / cobalt-precorrin-6B C5,C15-methyltransferase: Bcen2424_1675.
9. Precorrin 8X <=> Hydrogenobyrinate (R05177, EC 5.4.99.61). Catalysed by precorrin-8X/cobalt-precorrin-8 methylmutase: Bcen2424_1673.
10. Hydrogenobyrinate => Hydrogenobyrinate a,c diamide. Hydrogenobyrinate + 2 L-Glutamine + 2 ATP + 2 H2O <=> Hydrogenobyrinate a,c diamide + 2 Orthophosphate + 2 L-Glutamate + 2 ADP (R05224, EC 6.3.5.9). Catalysed by cobyrinic acid a,c-diamide synthase: Bcen2424_1651.
11. Hydrogenobyrinate a,c diamide => Cob(II)yrinate a,c diamide. Hydrogenobyrinate a,c diamide + Cobalt ion + ATP + H2O <=> Cob(II)yrinate a,c diamide + Orthophosphate + ADP + H+ (R05227, EC 6.6.1.2). Catalysed by cobaltochelatase CobN: Bcen2424_1657.

## Further reactions
- Coproporphyrin III => Fe-coproporphyrin III. Fe-coproporphyrin III + 2 H+ <=> Coproporphyrin III + Fe2+ (R11329, EC 4.99.1.9). Catalysed by protoporphyrin/coproporphyrin ferrochelatase: Bcen2424_0746.
- Cob(I)yrinate a,c diamide => Adenosyl cobyrinate a,c diamide. Cob(I)yrinate a,c diamide + ATP <=> Adenosyl cobyrinate a,c diamide + Triphosphate (R05220, EC 2.5.1.17). Catalysed by cob(I)alamin adenosyltransferase: Bcen2424_0736; cob(I)alamin adenosyltransferase: Bcen2424_1652.
- Uroporphyrinogen I => Coproporphyrinogen I. Uroporphyrinogen I <=> Coproporphyrinogen I + 4 CO2 (R04972, EC 4.1.1.37). Catalysed by uroporphyrinogen decarboxylase: Bcen2424_0111.
- Protoporphyrin => Magnesium protoporphyrin. ATP + Protoporphyrin + Magnesium cation + H2O <=> ADP + Orthophosphate + Magnesium protoporphyrin + 2 H+ (R03877, EC 6.6.1.1). Catalysed by magnesium chelatase subunit I: Bcen2424_1658.
- Fe2+ => Fe3+. Oxygen + 4 Fe2+ + 4 H+ <=> 4 Fe3+ + 2 H2O (R00078, EC 1.16.3.1). Catalysed by bacterioferritin: Bcen2424_2195.
- Heme => Heme O. Heme + H2O + trans,trans-Farnesyl diphosphate <=> Heme O + Diphosphate (R07411, EC 2.5.1.141). Catalysed by heme o synthase: Bcen2424_2837.
- Heme O => Heme A. Heme O + H2O + 2 Acceptor <=> Heme A + 2 Reduced acceptor (R07412, EC 1.17.99.9). Catalysed by heme a synthase: Bcen2424_2838.
- Heme => Biliverdin-IX-delta + Fe2+. Heme + 3 Reduced acceptor + 3 Oxygen <=> Biliverdin-IX-delta + CO + Fe2+ + 3 Acceptor + 3 H2O (R11816, EC 1.14.99.58). Catalysed by heme oxygenase (biliverdin-IX-beta and delta-forming): Bcen2424_0280.
- Heme => Biliverdin-IX-beta + Fe2+. Heme + 3 Reduced acceptor + 3 Oxygen <=> Biliverdin-IX-beta + CO + Fe2+ + 3 Acceptor + 3 H2O (R11817, EC 1.14.99.58). Catalysed by heme oxygenase (biliverdin-IX-beta and delta-forming): Bcen2424_0280.
- Cob(I)alamin => Cobamide coenzyme. ATP + Cob(I)alamin <=> Triphosphate + Cobamide coenzyme (R01492, EC 2.5.1.17). Catalysed by cob(I)alamin adenosyltransferase: Bcen2424_0736; cob(I)alamin adenosyltransferase: Bcen2424_1652.
- Cobinamide => Adenosyl cobinamide. ATP + Cobinamide <=> Triphosphate + Adenosyl cobinamide (R07268, EC 2.5.1.17). Catalysed by cob(I)alamin adenosyltransferase: Bcen2424_0736; cob(I)alamin adenosyltransferase: Bcen2424_1652.

## Modules complete in this genome
- Heme biosynthesis, plants and bacteria, glutamate => heme (M00121)
- Cobalamin biosynthesis, cobyrinate a,c-diamide => cobalamin (M00122)
